One subsystem of Luo2022 - iLJ1162-genome-scale metabolic network Shewanella oneidensis MR-1 (matthew169169/aivc), a genome-scale metabolic model of Shewanella oneidensis MR-1: 5 reactions and 5 genes.
The model file names no subsystems; reactions are grouped by the subsystem or pathway that their identifiers have in BiGG, VMH, KEGG or MetaCyc, so a group may be only a fragment of its pathway.

1. Sedoheptulose 1,7-bisphosphate D-glyceraldehyde-3-phosphate-lyase, EC 4.1.2.13
   Sedoheptulose 1,7-bisphosphate <-> Glycerone-phosphate + D-Erythrose4-phosphate  (cytosol)
   Genes: SO_0933

2. D Fructose 6 phosphate D glyceraldehyde 3 phosphate glycolaldehyde transferase, EC 2.2.1.1
   D-fructose-6-phosphate + Glyceraldehyde3-phosphate <-> D-Xylulose5-phosphate + D-Erythrose4-phosphate  (cytosol)
   Genes: SO_0930

3. Sedoheptulose 1,7-bisphosphate 1-phosphohydrolase, EC 3.1.3.37
   H2O + Sedoheptulose 1,7-bisphosphate -> Phosphate + Sedoheptulose7-phosphate  (cytosol)
   Genes: SO_2071

4. D fructose 6 phosphate D erythrose 4 phosphate lyase adding phosphate acetyl phosphate forming, EC 4.1.2.22
   Phosphate + D-fructose-6-phosphate -> H2O + Acetylphosphate + D-Erythrose4-phosphate  (cytosol)
   Genes: SO_3542

5. ATP:D-ribulose-5-phosphate 1-phosphotransferase, EC 2.7.1.19
   ATP + D-Ribulose5-phosphate -> ADP + H+ + D-Ribulose 1,5-bisphosphate  (cytosol)
   Genes: SO_0878

Subsystem: Carbon fixation in photosynthetic organisms